GCA_000012845.1 (dienerlab/2026_strain_course): L-threonine biosynthesis
Organism: an organism or community that the file does not name
3 reactions and 1 gene.

1. ATP:L-homoserine O-phosphotransferase, EC 2.7.1.39
   ATP + L-Homoserine -> H+ + ADP + O-Phospho-L-homoserine  (cytosol)
   KEGG R01771; MetaNetX MNXR100737

2. O-phospho-L-homoserine phosphate-lyase (adding water;L-threonine-forming), EC 4.2.3.1
   H2O + O-Phospho-L-homoserine <-> Phosphate + L-Threonine  (cytosol)
   Genes: CP000140_1_259
   KEGG R01466; MetaNetX MNXR104846

3. O-Phospho-4-hydroxy-L-threonine phospho-lyase (adding water), EC 4.2.3.1
   H2O + 4-(Phosphonooxy)-threonine <-> Phosphate + 4-Hydroxy-L-threonine  (cytosol)
   Genes: CP000140_1_259
   KEGG R05086; MetaNetX MNXR95024